Oxidative Phosphorylation in Borreliella burgdorferi B31
Subsystem of KBase model GCF_000008685.2, a genome-scale metabolic model of Borreliella burgdorferi B31. It holds 5 reactions and 3 genes.
The model file names no subsystems; reactions are grouped by the subsystem or pathway that their identifiers have in BiGG, VMH, KEGG or MetaCyc, so a group may be only a fragment of its pathway.

- NADH + H+ + Menaquinone 8 → NAD + Menaquinol 8 in the cytosol. NADH dehydrogenase (menaquinone-8 & 0 protons) (EC 1.6.5.3), encoded by BB_0728.
- NADH + H+ + 2-Demethylmenaquinone 8 → NAD + 2-Demethylmenaquinol 8 in the cytosol. quinone reductase (EC 1.6.5.2, 1.6.5.3), encoded by BB_0728.
- L-Lactate + Ubiquinone-8 → Pyruvate + Ubiquinol-8 in the cytosol. lactate oxidation (EC 1.1.2.3), encoded by BB_0087.
- Glycerol-3-phosphate + Menaquinone 8 → Glycerone-phosphate + Menaquinol 8 in the cytosol. glycerol-3-phosphate dehydrogenase (menaquinone-8) (EC 1.1.99.5), encoded by BB_0243.
- L-Lactate + Menaquinone 8 → Pyruvate + Menaquinol 8 in the cytosol. L-Lactate dehydrogenase (menaquinone) (EC 1.1.2.3), encoded by BB_0087.

Genes: BB_0728, BB_0087, BB_0243